One subsystem of SRR9220328.asm1 (Gibbons-Lab/2021_microbiome_course_data), a genome-scale metabolic model of an organism or community that the file does not name: 11 reactions.
The model file names no subsystems; reactions are grouped by the subsystem or pathway that their identifiers have in BiGG, VMH, KEGG or MetaCyc, so a group may be only a fragment of its pathway.

reaction | equation | compartment | EC | gene rule | PMID
1,4-alpha-D-glucan transport via diffusion (extracellular to periplasm) irreversible | 1,4-alpha-D-glucan [extracellular space] → 1,4-alpha-D-glucan [periplasm] | several | 2.4.1.161 | - | -
D amino valeric acid transport via diffusion  extracellular to periplasm | 5-Aminopentanoate [extracellular space] ⇌ 5-Aminopentanoate [periplasm] | several | - | - | -
Cellulose export system | Cellulose (n=4 repeating units) [periplasm] → Cellulose (n=4 repeating units) [extracellular space] | several | - | - | -
Ferric-dicitrate transport via ton system (extracellular) | Fe(III)dicitrate [extracellular space] + H+ [periplasm] → Fe(III)dicitrate [periplasm] + H+ [cytosol] | several | - | - | -
Fe-enterobactin transport via ton system (extracellular) | Fe-enterobactin [extracellular space] + H+ [periplasm] → Fe-enterobactin [periplasm] + H+ [cytosol] | several | - | - | -
Hexadecanoate transport via facilitated irreversible diffusion (extracellular to periplasm) | Hexadecanoate (n-C16:0) [extracellular space] → Hexadecanoate (n-C16:0) [periplasm] | several | - | - | -
MaltoseMaltotriose transport via diffusion (extracellular to periplasm) irreversible | Maltose [extracellular space] → Maltose [periplasm] | several | - | - | -
Octadecanoate transport via facilitated irreversible diffusion (extracellular to periplasm) | Octadecanoate (n-C18:0) [extracellular space] → Octadecanoate (n-C18:0) [periplasm] | several | - | - | -
Octadecenoate (n-C18:1) transport via facilitated irreversible diffusion (extracellular to periplasm) | Octadecenoate (n-C18:1) [extracellular space] → Octadecenoate (n-C18:1) [periplasm] | several | - | - | -
Salmochelin S4 Fe III transport via ton system extracellular | H+ [periplasm] + Salmochelin-S4-Fe-III [extracellular space] → H+ [cytosol] + Salmochelin-S4-Fe-III [periplasm] | several | - | - | -
Tetradecanoate transport via facilitated irreversible diffusion (extracellular to periplasm) | Tetradecanoate (n-C14:0) [extracellular space] → Tetradecanoate (n-C14:0) [periplasm] | several | - | - | -

Subsystem: Transport, Outer Membrane